Propanoate metabolism in Gardnerella vaginalis
Subsystem of 2702.147 (emmamglass/bacterialvaginosis_interactions), a genome-scale metabolic model of Gardnerella vaginalis. It holds 4 reactions and 4 genes.
The model file names no subsystems; reactions are grouped by the subsystem or pathway that their identifiers have in BiGG, VMH, KEGG or MetaCyc, so a group may be only a fragment of its pathway.
The model names genes by KEGG entries, such as gva:HMPREF0424_0663. These are probably homologs, not this organism's own genes.

- 2-Hydroxybutyrate + NAD <=> 2-Oxobutyrate + NADH + H+ in the cytosol. 2-Hydroxybutyrate:NAD+ oxidoreductase (EC 1.1.1.27), encoded by gva:HMPREF0424_0663.
- CoA + 2-Oxobutyrate <=> Propionyl-CoA + Formate in the cytosol. 2-Oxobutanoate formate lyase (EC 2.3.1.-, 2.3.1.54), encoded by gva:HMPREF0424_0886.
- Phosphate + Propionyl-CoA <=> CoA + Propionyl phosphate in the cytosol. PTAALT-RXN (EC 2.3.1.-, 2.3.1.222, 2.3.1.8), encoded by gva:HMPREF0424_0624.
- Propionate + ATP <=> Propionyl phosphate + ADP in the cytosol. ATP:propanoate phosphotransferase (EC 2.7.2.1, 2.7.2.15), encoded by gva:HMPREF0424_0623.